Folate biosynthesis in Latilactobacillus curvatus
Subsystem of Lactobacillus curvatus NRIC0822 (Tjmoutinho/Lactobacillus), a genome-scale metabolic model of Latilactobacillus curvatus. It holds 6 reactions and 2 genes.
The model file names no subsystems; reactions are grouped by the subsystem or pathway that their identifiers have in BiGG, VMH, KEGG or MetaCyc, so a group may be only a fragment of its pathway.

- H2O + GTP -> Formamidopyrimidine nucleoside triphosphate in the cytosol. GTP 8,9-hydrolase (EC 3.5.4.16), encoded by 28038_._10_._peg_._226.
- H2O + Formamidopyrimidine nucleoside triphosphate <-> Formate + H+ + 2,5-Diaminopyrimidine nucleoside triphosphate in the cytosol. formamidopyrimidine nucleoside triphosphate amidohydrolase (EC 3.5.4.16), encoded by 28038_._10_._peg_._226.
- 2,5-Diaminopyrimidine nucleoside triphosphate <-> 2,5-Diamino-6-(5'-triphosphoryl-3',4'-trihydroxy-2'-oxopentyl)- amino-4-oxopyrimidine in the cytosol. 2,5-Diaminopyrimidine nucleoside triphosphate mutase (EC 3.5.4.16), encoded by 28038_._10_._peg_._226.
- 2,5-Diamino-6-(5'-triphosphoryl-3',4'-trihydroxy-2'-oxopentyl)- amino-4-oxopyrimidine -> H2O + 7,8-Dihydroneopterin 3'-triphosphate in the cytosol. 2-Amino-4-hydroxy-6-(erythro-1,2,3-trihydroxypropyl) dihydropteridine triphosphate hydrolase (EC 3.5.4.16), encoded by 28038_._10_._peg_._226.
- ATP + L-Glutamate + Dihydropteroate -> ADP + Phosphate + H+ + Dihydrofolate in the cytosol. 7,8-dihydropteroate:L-glutamate ligase (ADP-forming) (EC 6.3.2.12, 6.3.2.17), encoded by 28038_._10_._peg_._667 and 28038_._10_._peg_._667.
- ATP + L-Glutamate + Tetrahydrofolate -> ADP + Phosphate + H+ + THF-L-glutamate in the cytosol. Tetrahydrofolate:L-glutamate gamma-ligase (ADP-forming) (EC 6.3.2.17), encoded by 28038_._10_._peg_._667 and 28038_._10_._peg_._667.

Genes: 28038_._10_._peg_._226, 28038_._10_._peg_._667